One subsystem of Enterobacter-Hormaechei (paromita98/RECONSTRUCTION-OF-GENOME-SCALE-METABOLIC-MODEL), a genome-scale metabolic model of Enterobacter hormaechei: 4 reactions and 3 genes.

- NH3 + ATP + L-Glutamate → Phosphate + H+ + ADP + L-Glutamine in the cytosol. L-Glutamate:ammonia ligase (ADP-forming) (EC 6.3.1.2), encoded by NZ_CP035385_1_4784735_4786123. KEGG R00253; MetaNetX MNXR100024.
- L-Aspartate → NH3 + Fumarate in the cytosol. L-Aspartate ammonia-lyase (EC 4.3.1.1), encoded by NZ_CP035385_1_2108826_2110217 or NZ_CP035385_1_397660_396227. KEGG R00490; MetaNetX MNXR96099.
- NH3 + ATP + Undecaprenyl-diphospho-N-acetylmuramoyl-(N-acetylglucosamine)-L-alanyl-D-glutamyl-L-lysyl-D-alanyl-D-alanine → Phosphate + H+ + ADP + Undecaprenyl-diphospho-N-acetylmuramoyl-(N-acetylglucosamine)-L-alanyl-D-glutaminyl-L-lysyl-D-alanyl-D-alanine in the cytosol. glutamine synthetase, putative (EC 6.3.1.2), encoded by NZ_CP035385_1_4784735_4786123.
- NH3 + ATP + Undecaprenyl-diphospho-N-acetylmuramoyl--N-acetylglucosamine-L-ala-D-glu-meso-2-6-diaminopimeloyl-D-ala-D-ala → Phosphate + H+ + ADP + Undecaprenyl-diphospho-N-acetylmuramoyl-(N-acetylglucosamine)-L-alanyl-D-glutaminyl-meso-2,6-diaminopimeloyl-D-alanyl-D-alanine in the cytosol. glutamine synthetase, putative (EC 6.3.1.2), encoded by NZ_CP035385_1_4784735_4786123.

Genes: NZ_CP035385_1_4784735_4786123, NZ_CP035385_1_2108826_2110217, NZ_CP035385_1_397660_396227

Subsystem: L-aspartate degradation II (aerobic)